Arginine and proline metabolism - Rhizobium sp. S41
KEGG pathway rhv00330
Organism: Rhizobium sp. S41 (Prokaryotes > Bacteria > Alphaproteobacteria > Rhizobium)
The steps and any description are KEGG's general ones. This genome's genes are matched to them by orthology.
Class: Metabolism > Amino acid metabolism

Proline biosynthesis, glutamate => proline (module M00015, complete in this genome)
(1) L-Glutamate => L-Glutamyl 5-phosphate. ATP + L-Glutamate <=> ADP + L-Glutamyl 5-phosphate (R00239, EC 2.7.2.11). Catalysed by glutamate 5-kinase: BA939_08475.
(2) L-Glutamyl 5-phosphate => L-Glutamate 5-semialdehyde. L-Glutamate 5-semialdehyde + Orthophosphate + NADP+ <=> L-Glutamyl 5-phosphate + NADPH + H+ (R03313, EC 1.2.1.41). Catalysed by glutamate-5-semialdehyde dehydrogenase: BA939_08470.
(3) L-Glutamate 5-semialdehyde <=> (S)-1-Pyrroline-5-carboxylate. L-Glutamate 5-semialdehyde <=> (S)-1-Pyrroline-5-carboxylate + H2O (R03314). Non-enzymatic.
(4) (S)-1-Pyrroline-5-carboxylate <=> L-Proline. L-Proline + NADP+ <=> (S)-1-Pyrroline-5-carboxylate + NADPH + H+ (R01251, EC 1.5.1.2). Catalysed by pyrroline-5-carboxylate reductase: BA939_05465, BA939_21155.

Polyamine biosynthesis, arginine => ornithine => putrescine (module M00134, complete in this genome)
(1) L-Arginine => L-Ornithine. L-Arginine + H2O <=> L-Ornithine + Urea (R00551, EC 3.5.3.1). Catalysed by arginase: BA939_21040.
(2) L-Ornithine => Putrescine. L-Ornithine <=> Putrescine + CO2 (R00670, EC 4.1.1.17). Catalysed by ornithine decarboxylase: BA939_26120.

Proline degradation, proline => glutamate (module M00970, complete in this genome)
(1) L-Proline => (S)-1-Pyrroline-5-carboxylate. L-Proline + Quinone <=> (S)-1-Pyrroline-5-carboxylate + Hydroquinone (R01253, EC 1.5.5.2). Catalysed by RHH-type transcriptional regulator, proline utilization regulon repressor / proline dehydrogenase / delta 1-pyrroline-5-carboxylate dehydrogenase: putA (BA939_20330).
(2) (S)-1-Pyrroline-5-carboxylate <=> L-Glutamate 5-semialdehyde. L-Glutamate 5-semialdehyde <=> (S)-1-Pyrroline-5-carboxylate + H2O (R03314). Non-enzymatic.
(3) L-Glutamate 5-semialdehyde => L-Glutamate. L-Glutamate 5-semialdehyde + NADP+ + H2O <=> L-Glutamate + NADPH + H+ (R13148, EC 1.2.1.88). Catalysed by RHH-type transcriptional regulator, proline utilization regulon repressor / proline dehydrogenase / delta 1-pyrroline-5-carboxylate dehydrogenase: putA.

Further reactions
- Agmatine => Putrescine. Agmatine + H2O <=> Putrescine + Urea (R01157, EC 3.5.3.11). Catalysed by agmatinase: BA939_01045.
- N4-Acetylaminobutanal => 4-Acetamidobutanoate. N4-Acetylaminobutanal + NAD+ + H2O <=> 4-Acetamidobutanoate + NADH + H+ (R05050, EC 1.2.1.3). Catalysed by aldehyde dehydrogenase (NAD+): BA939_16815, BA939_19060.
- gamma-L-Glutamylputrescine => gamma-Glutamyl-gamma-aminobutyraldehyde. gamma-L-Glutamylputrescine + H2O + Oxygen <=> gamma-Glutamyl-gamma-aminobutyraldehyde + Ammonia + Hydrogen peroxide (R07415, EC 1.4.3.-). Catalysed by gamma-glutamylputrescine oxidase: BA939_09690, BA939_11870.
- (S)-1-Pyrroline-5-carboxylate <=> L-Proline. L-Proline + NAD+ <=> (S)-1-Pyrroline-5-carboxylate + NADH + H+ (R01248, EC 1.5.1.2). Catalysed by pyrroline-5-carboxylate reductase: BA939_05465, BA939_21155.
- 4-Guanidinobutanamide => 4-Guanidinobutanoate. 4-Guanidinobutanamide + H2O <=> 4-Guanidinobutanoate + Ammonia (R03180, EC 3.5.1.4). Catalysed by amidase: BA939_21295.
- 4-Aminobutyraldehyde => 4-Aminobutanoate. 4-Aminobutyraldehyde + NADP+ + H2O <=> 4-Aminobutanoate + NADPH + H+ (R01986, EC 1.2.1.3). Catalysed by aldehyde dehydrogenase (NAD+): BA939_16815, BA939_19060.
- 4-Aminobutyraldehyde => 4-Aminobutanoate. 4-Aminobutyraldehyde + NAD+ + H2O <=> 4-Aminobutanoate + NADH + H+ (R02549, EC 1.2.1.3). Catalysed by aldehyde dehydrogenase (NAD+): BA939_16815, BA939_19060.
- Putrescine => 4-Aminobutyraldehyde. Putrescine + Pyruvate <=> 4-Aminobutyraldehyde + L-Alanine (R08714, EC 2.6.1.113). Catalysed by putrescine---pyruvate transaminase: BA939_14220.
- Carboxyspermidine => Spermidine. Carboxyspermidine <=> Spermidine + CO2 (R09081, EC 4.1.1.96). Catalysed by carboxynorspermidine decarboxylase: BA939_20275.
- Creatinine <=> Creatine. Creatinine + H2O <=> Creatine (R01884, EC 3.5.2.10). Catalysed by creatinine amidohydrolase: BA939_15530, BA939_25785.
- Creatinine => N-Methylhydantoin. Creatinine + H2O <=> N-Methylhydantoin + Ammonia (R02922, EC 3.5.4.21). Catalysed by cytosine/creatinine deaminase: BA939_19375.
- L-Glutamate 5-semialdehyde => L-Glutamate. L-Glutamate 5-semialdehyde + NAD+ + H2O <=> L-Glutamate + NADH + H+ (R00245, EC 1.2.1.88). Catalysed by RHH-type transcriptional regulator, proline utilization regulon repressor / proline dehydrogenase / delta 1-pyrroline-5-carboxylate dehydrogenase: putA.
- (S)-1-Pyrroline-5-carboxylate => L-Glutamate. (S)-1-Pyrroline-5-carboxylate + NAD+ + 2 H2O <=> L-Glutamate + NADH + H+ (R00707, EC 1.2.1.88). Catalysed by RHH-type transcriptional regulator, proline utilization regulon repressor / proline dehydrogenase / delta 1-pyrroline-5-carboxylate dehydrogenase: putA.
- L-1-Pyrroline-3-hydroxy-5-carboxylate => Hydroxyproline. Hydroxyproline + NAD+ <=> L-1-Pyrroline-3-hydroxy-5-carboxylate + NADH + H+ (R03291, EC 1.5.1.2). Catalysed by pyrroline-5-carboxylate reductase: BA939_05465, BA939_21155.
- L-1-Pyrroline-3-hydroxy-5-carboxylate => Hydroxyproline. Hydroxyproline + NADP+ <=> L-1-Pyrroline-3-hydroxy-5-carboxylate + NADPH + H+ (R03293, EC 1.5.1.2). Catalysed by pyrroline-5-carboxylate reductase: BA939_05465, BA939_21155.
- L-4-Hydroxyglutamate semialdehyde => L-erythro-4-Hydroxyglutamate. L-erythro-4-Hydroxyglutamate + NADH + H+ <=> L-4-Hydroxyglutamate semialdehyde + NAD+ + H2O (R05051, EC 1.2.1.88). Catalysed by RHH-type transcriptional regulator, proline utilization regulon repressor / proline dehydrogenase / delta 1-pyrroline-5-carboxylate dehydrogenase: putA.
- L-erythro-4-Hydroxyglutamate => (4R)-4-Hydroxy-2-oxoglutarate. L-erythro-4-Hydroxyglutamate + 2-Oxoglutarate <=> (4R)-4-Hydroxy-2-oxoglutarate + L-Glutamate (R05052, EC 2.6.1.1). Catalysed by aspartate aminotransferase: BA939_05410.
- L-erythro-4-Hydroxyglutamate => (4R)-4-Hydroxy-2-oxoglutarate. D-Aspartate + (4R)-4-Hydroxy-2-oxoglutarate <=> Oxaloacetate + L-erythro-4-Hydroxyglutamate (R05053, EC 2.6.1.21). Catalysed by D-alanine transaminase: BA939_06985.
- L-1-Pyrroline-3-hydroxy-5-carboxylate => L-erythro-4-Hydroxyglutamate. L-1-Pyrroline-3-hydroxy-5-carboxylate + NAD+ + 2 H2O <=> L-erythro-4-Hydroxyglutamate + NADH + H+ (R04444, EC 1.2.1.88). Catalysed by RHH-type transcriptional regulator, proline utilization regulon repressor / proline dehydrogenase / delta 1-pyrroline-5-carboxylate dehydrogenase: putA.
- L-1-Pyrroline-3-hydroxy-5-carboxylate => L-erythro-4-Hydroxyglutamate. L-1-Pyrroline-3-hydroxy-5-carboxylate + NADP+ + 2 H2O <=> L-erythro-4-Hydroxyglutamate + NADPH + H+ (R04445, EC 1.2.1.88). Catalysed by RHH-type transcriptional regulator, proline utilization regulon repressor / proline dehydrogenase / delta 1-pyrroline-5-carboxylate dehydrogenase: putA.
- Peptide => L-Proline. Peptide + H2O <=> L-Proline + Peptide (R00135, EC 3.4.11.5). Catalysed by proline iminopeptidase: BA939_00230.
- trans-3-Hydroxy-L-proline => 1-Pyrroline-2-carboxylate. trans-3-Hydroxy-L-proline <=> 1-Pyrroline-2-carboxylate + H2O (R04374, EC 4.2.1.77). Catalysed by trans-L-3-hydroxyproline dehydratase: BA939_17430.
- Carboxynorspermidine => Norspermidine. Carboxynorspermidine <=> Norspermidine + CO2 (R09082, EC 4.1.1.96). Catalysed by carboxynorspermidine decarboxylase: BA939_20275.
- cis-3-Hydroxy-L-proline => 1-Pyrroline-2-carboxylate. cis-3-Hydroxy-L-proline <=> 1-Pyrroline-2-carboxylate + H2O (R11625, EC 4.2.1.171). Catalysed by cis-L-3-hydroxyproline dehydratase: BA939_17435.

Modules complete in this genome
- Polyamine biosynthesis, arginine => ornithine => putrescine (M00134)
- Proline biosynthesis, glutamate => proline (M00015)
- Proline degradation, proline => glutamate (M00970)
